# Nucleotide metabolism - Trinickia violacea
KEGG pathway tvl01232
Organism: Trinickia violacea (Prokaryotes > Bacteria > Betaproteobacteria > Trinickia)
Projected from a reference pathway through KEGG orthologs, so not all of it need apply to this organism.
Only part of this genome's gene assignments is listed here.
Class: Pathway map

Adenine ribonucleotide degradation, AMP => Urate (module M00958, complete in this genome)
1) AMP => IMP. Reaction R00181.
2) IMP => Inosine. IMP + H2O <=> Inosine + Orthophosphate (R01126, EC 3.1.3.5). Catalysed by 5'/3'-nucleotidase: surE (FAZ95_09910).
3) From the substrate of step 1: AMP => Adenosine. AMP + H2O <=> Adenosine + Orthophosphate (R00183, EC 3.1.3.5). Catalysed by 5'/3'-nucleotidase: surE.
4) Adenosine => Inosine. Adenosine + H2O <=> Inosine + Ammonia (R01560, EC 3.5.4.4). Catalysed by purine-nucleoside/S-methyl-5'-thioadenosine phosphorylase / adenosine deaminase: pgeF (FAZ95_10070).
5) Inosine <=> Hypoxanthine. Inosine + Orthophosphate <=> Hypoxanthine + alpha-D-Ribose 1-phosphate (R01863, EC 2.4.2.1). Catalysed by purine-nucleoside/S-methyl-5'-thioadenosine phosphorylase / adenosine deaminase: pgeF; purine/pyrimidine-nucleoside phosphorylase: FAZ95_30780.
6) Hypoxanthine => Xanthine. Hypoxanthine + NAD+ + H2O <=> Xanthine + NADH + H+ (R01768, EC 1.17.1.4). Catalysed by xanthine dehydrogenase small subunit: xdhA (FAZ95_16345), xdhA (FAZ95_18100); xanthine dehydrogenase large subunit: xdhB (FAZ95_16350), xdhB (FAZ95_18095).
7) Xanthine => Urate. Xanthine + NAD+ + H2O <=> Urate + NADH + H+ (R02103, EC 1.17.1.4). Catalysed by xanthine dehydrogenase small subunit: xdhA; xanthine dehydrogenase large subunit: xdhB.

Adenine ribonucleotide biosynthesis, IMP => ADP,ATP (module M00049, complete in this genome)
1) IMP => N6-(1,2-Dicarboxyethyl)-AMP. GTP + IMP + L-Aspartate <=> GDP + Orthophosphate + N6-(1,2-Dicarboxyethyl)-AMP (R01135, EC 6.3.4.4). Catalysed by adenylosuccinate synthase: FAZ95_10020.
2) N6-(1,2-Dicarboxyethyl)-AMP => AMP. N6-(1,2-Dicarboxyethyl)-AMP <=> Fumarate + AMP (R01083, EC 4.3.2.2). Catalysed by adenylosuccinate lyase: purB (FAZ95_18810).
3) AMP <=> ADP. ATP + AMP <=> 2 ADP (R00127, EC 2.7.4.3). Catalysed by adenylate kinase: FAZ95_04015.
4) ADP <=> ATP. ATP + NDP <=> ADP + Nucleoside triphosphate (R00331, EC 2.7.4.6). Catalysed by nucleoside-diphosphate kinase: FAZ95_09950.

Pyrimidine deoxyribonucleotide biosynthesis, UDP => dTTP (module M00938, complete in this genome)
1) UDP <=> dUDP. Reaction R02018.
2) dUDP <=> dUTP. ATP + dUDP <=> ADP + dUTP (R02331, EC 2.7.4.6). Catalysed by nucleoside-diphosphate kinase: FAZ95_09950.
3) dUTP => dUMP. Reaction R02100.
4) dUMP => dTMP. Reaction R02101 or R06613.
5) dTMP => dTDP. ATP + dTMP <=> ADP + dTDP (R02094, EC 2.7.4.9). Catalysed by dTMP kinase: FAZ95_11160.
6) dTDP <=> dTTP. ATP + dTDP <=> ADP + dTTP (R02093, EC 2.7.4.6). Catalysed by nucleoside-diphosphate kinase: FAZ95_09950.

Guanine ribonucleotide degradation, GMP => Urate (module M00959, complete in this genome)
1) GMP => Guanosine. GMP + H2O <=> Guanosine + Orthophosphate (R01227, EC 3.1.3.5). Catalysed by 5'/3'-nucleotidase: surE.
2) Guanosine <=> Guanine. Guanosine + Orthophosphate <=> Guanine + alpha-D-Ribose 1-phosphate (R02147, EC 2.4.2.1). Catalysed by purine-nucleoside/S-methyl-5'-thioadenosine phosphorylase / adenosine deaminase: pgeF; purine/pyrimidine-nucleoside phosphorylase: FAZ95_30780.
3) Guanine => Xanthine. Guanine + H2O <=> Xanthine + Ammonia (R01676, EC 3.5.4.3). Catalysed by guanine deaminase: guaD (FAZ95_16365).
4) Xanthine => Urate. Reaction R02103 (xdhA, xdhB), as in step 7 of module M00958.

Deoxyribonucleotide biosynthesis, ADP/GDP/CDP/UDP => dATP/dGTP/dCTP/dUTP (module M00053, partly present)
1) ADP => dADP. Reaction R02017.
2) dADP <=> dATP. ATP + dADP <=> ADP + dATP (R01137, EC 2.7.4.6). Catalysed by nucleoside-diphosphate kinase: FAZ95_09950.
3) New starting compound: GDP => dGDP. Reaction R02019.
4) dGDP <=> dGTP. ATP + dGDP <=> ADP + dGTP (R01857, EC 2.7.4.6). Catalysed by nucleoside-diphosphate kinase: FAZ95_09950.
5) New starting compound: CDP => dCDP. Reaction R02024.
6) dCDP <=> dCTP. ATP + dCDP <=> ADP + dCTP (R02326, EC 2.7.4.6). Catalysed by nucleoside-diphosphate kinase: FAZ95_09950.
7) New starting compound: UDP <=> dUDP. Reaction R02018.
8) dUDP <=> dUTP. Reaction R02331 (FAZ95_09950), as in step 2 of module M00938.

Guanine ribonucleotide biosynthesis, IMP => GDP,GTP (module M00050, partly present)
1) IMP => Xanthosine 5'-phosphate. IMP + NAD+ + H2O <=> Xanthosine 5'-phosphate + NADH + H+ (R01130, EC 1.1.1.205). Catalysed by IMP dehydrogenase: guaB (FAZ95_09220).
2) Xanthosine 5'-phosphate => GMP. Reaction R01230 or R01231.
3) GMP <=> GDP. Reaction R00332.
4) GDP <=> GTP. ATP + GDP <=> ADP + GTP (R00330, EC 2.7.4.6). Catalysed by nucleoside-diphosphate kinase: FAZ95_09950.

Further reactions
* UDP <=> UTP. ATP + UDP <=> ADP + UTP (R00156, EC 2.7.4.6). Catalysed by nucleoside-diphosphate kinase: FAZ95_09950.
* CTP <=> CDP. ATP + CDP <=> ADP + CTP (R00570, EC 2.7.4.6). Catalysed by nucleoside-diphosphate kinase: FAZ95_09950.
* dGMP => Deoxyguanosine. dGMP + H2O <=> Deoxyguanosine + Orthophosphate (R01968, EC 3.1.3.5). Catalysed by 5'/3'-nucleotidase: surE.
* Cytosine => Uracil. Cytosine + H2O <=> Uracil + Ammonia (R00974, EC 3.5.4.1). Catalysed by cytosine/creatinine deaminase: FAZ95_08480.
* Uracil => UMP. UMP + Diphosphate <=> Uracil + 5-Phospho-alpha-D-ribose 1-diphosphate (R00966, EC 2.4.2.9). Catalysed by pyrimidine operon attenuation protein / uracil phosphoribosyltransferase: pyrR (FAZ95_17445).
* UMP => Uridine. UMP + H2O <=> Uridine + Orthophosphate (R00963, EC 3.1.3.5). Catalysed by 5'/3'-nucleotidase: surE.
* Uridine <=> Uracil. Uridine + Orthophosphate <=> Uracil + alpha-D-Ribose 1-phosphate (R01876, EC 2.4.2.2). Catalysed by purine/pyrimidine-nucleoside phosphorylase: FAZ95_30780.
* CMP => Cytidine. CMP + H2O <=> Cytidine + Orthophosphate (R00511, EC 3.1.3.5). Catalysed by 5'/3'-nucleotidase: surE.
* Cytidine <=> Cytosine. Cytidine + Orthophosphate <=> Cytosine + alpha-D-Ribose 1-phosphate (R02296, EC 2.4.2.2). Catalysed by purine/pyrimidine-nucleoside phosphorylase: FAZ95_30780.
* dUMP => dUDP. ATP + dUMP <=> ADP + dUDP (R02098, EC 2.7.4.9). Catalysed by dTMP kinase: FAZ95_11160.
* dUMP => Deoxyuridine. dUMP + H2O <=> Deoxyuridine + Orthophosphate (R02102, EC 3.1.3.5). Catalysed by 5'/3'-nucleotidase: surE.
* dCMP => Deoxycytidine. dCMP + H2O <=> Deoxycytidine + Orthophosphate (R01664, EC 3.1.3.5). Catalysed by 5'/3'-nucleotidase: surE.
* dTMP => Thymidine. dTMP + H2O <=> Thymidine + Orthophosphate (R01569, EC 3.1.3.5). Catalysed by 5'/3'-nucleotidase: surE.
* Thymidine <=> Thymine. Thymidine + Orthophosphate <=> Thymine + 2-Deoxy-D-ribose 1-phosphate (R01570, EC 2.4.2.2). Catalysed by purine/pyrimidine-nucleoside phosphorylase: FAZ95_30780.
* Adenosine <=> AMP. ATP + Adenosine <=> ADP + AMP (R00185, EC 2.7.1.20). Catalysed by adenosine kinase: FAZ95_19085.
* Adenosine <=> Adenine. Adenosine + Orthophosphate <=> Adenine + alpha-D-Ribose 1-phosphate (R01561, EC 2.4.2.1). Catalysed by purine-nucleoside/S-methyl-5'-thioadenosine phosphorylase / adenosine deaminase: pgeF; purine/pyrimidine-nucleoside phosphorylase: FAZ95_30780.
* Xanthosine 5'-phosphate => Xanthosine. Xanthosine 5'-phosphate + H2O <=> Xanthosine + Orthophosphate (R02719, EC 3.1.3.5). Catalysed by 5'/3'-nucleotidase: surE.
* Xanthosine <=> Xanthine. Xanthosine + Orthophosphate <=> Xanthine + alpha-D-Ribose 1-phosphate (R02297, EC 2.4.2.1). Catalysed by purine/pyrimidine-nucleoside phosphorylase: FAZ95_30780.
* XTP => Xanthosine 5'-phosphate. XTP + H2O <=> Xanthosine 5'-phosphate + Diphosphate (R02720, EC 3.6.1.66). Catalysed by XTP/dITP diphosphohydrolase: rdgB (FAZ95_16595).
* dIDP <=> dITP. ATP + dIDP <=> ADP + dITP (R03530, EC 2.7.4.6). Catalysed by nucleoside-diphosphate kinase: FAZ95_09950.
* dITP => 2'-Deoxyinosine 5'-phosphate. dITP + H2O <=> 2'-Deoxyinosine 5'-phosphate + Diphosphate (R03531, EC 3.6.1.66). Catalysed by XTP/dITP diphosphohydrolase: rdgB.
* 2'-Deoxyinosine 5'-phosphate => Deoxyinosine. 2'-Deoxyinosine 5'-phosphate + H2O <=> Deoxyinosine + Orthophosphate (R12958, EC 3.1.3.5). Catalysed by 5'/3'-nucleotidase: surE.
* IDP <=> ITP. ATP + IDP <=> ADP + ITP (R00722, EC 2.7.4.6). Catalysed by nucleoside-diphosphate kinase: FAZ95_09950.
* dAMP <=> dADP. ATP + dAMP <=> ADP + dADP (R01547, EC 2.7.4.3). Catalysed by adenylate kinase: FAZ95_04015.
* dAMP => Deoxyadenosine. dAMP + H2O <=> Deoxyadenosine + Orthophosphate (R02088, EC 3.1.3.5). Catalysed by 5'/3'-nucleotidase: surE.

Modules complete in this genome
* Adenine ribonucleotide biosynthesis, IMP => ADP,ATP (M00049)
* Pyrimidine deoxyribonucleotide biosynthesis, UDP => dTTP (M00938)
* Guanine ribonucleotide degradation, GMP => Urate (M00959)
* Adenine ribonucleotide degradation, AMP => Urate (M00958)
